Bile acid metabolism in Escherichia coli 2756500
Subsystem of AGORA2 Escherichia coli 2756500, a genome-scale metabolic model of Escherichia coli 2756500, version 2.01. It holds 6 reactions and 2 genes.

reaction | equation | compartment | EC | gene rule | PMID
7AHSDH: 7-alpha-hydroxysteroid dehydrogenase | Cholate + NAD+ ⇌ 3alpha,12alpha-Dihydroxy-7-oxo-5beta-cholanate + H+ + NADH | cytosol | - | - | -
7AHSDHepp: 7-alpha hydroxysteroid dehydrogenase, NAD+ dependent, cholate specific, periplasmatic | Cholate [periplasm] + NAD+ [cytosol] ⇌ 3alpha,12alpha-Dihydroxy-7-oxo-5beta-cholanate [periplasm] + H+ [cytosol] + NADH [cytosol] | several | - | - | -
CDCA7aHSDHepp: 7-alpha hydroxysteroid dehydrogenase, NAD+ dependent, chenodeoxycholate specific, periplasmatic | chenodeoxycholate [periplasm] + NAD+ [cytosol] ⇌ 7-Dehydrochenodeoxycholate [periplasm] + H+ [cytosol] + NADH [cytosol] | several | - | - | -
GDCABSHepp: Glycodeoxycholate hydrolysis by bile salt hydrolase (EC 3.5.1.24), periplasmatic | Glycodeoxycholic Acid + H2O → deoxycholic acid + Glycine + H+ | periplasm | - | - | -
HC01459OR: rxn03289 | 3alpha,7alpha,12alpha,24-Tetrahydroxy-5beta-cholestanoyl-CoA + NAD+ ⇌ 3alpha,7alpha,12alpha-trihydroxy-24-oxo-5beta-cholestan-26-oyl-CoA(4-) + H+ + NADH | cytosol | - | EC2756500_RS23390 or EC2756500_RS14190 | -
TDCABSHepp: Taurodeoxycholate hydrolysis by bile salt hydrolase (EC 3.5.1.24), periplasmatic | H2O + Taurodeoxycholic acid → deoxycholic acid + Taurine | periplasm | - | - | -